Path2Models BMID000000142739: Lipoic acid metabolism
Organism: Buchnera aphidicola subsp. Acyrthosiphon pisum (strain JF99)
4 reactions and 2 genes.
The model assigns no subsystems; reactions are grouped by the KEGG pathway of their KEGG reaction, so a group may be only a fragment of its pathway. Arrows are two-way because the pipeline did not curate directions.

1. protein N6-(octanoyl)lysine:sulfur sulfurtransferase (MNXR60506_i), EC 2.8.1.8
   2 5'-deoxyadenosine + 2 L-methionine zwitterion + a [lipoyl-carrier protein] N6-lipoyl-L-lysine ⇌ 2 S-adenosyl-L-methionine + Protein N6-(octanoyl)lysine + 2 a sulfur acceptor  (intracellular)
   Genes: CWS_01400

2. octanoyl-[acp]:protein N6-octanoyltransferase (MNXR48828_i), EC 2.3.1.181
   apoprotein + octanoyl-[acyl-carrier protein] ⇌ Protein N6-(octanoyl)lysine + holo-[acyl-carrier protein]  (intracellular)
   Genes: CWS_01395

3. lipoyl-[acp]:protein N6-lipoyltransferase (MNXR60508_i), EC 2.3.1.181
   holo-[acyl-carrier protein] + a [lipoyl-carrier protein] N6-lipoyl-L-lysine ⇌ Lipoyl-[acp] + apoprotein  (intracellular)
   Genes: CWS_01395

4. octanoyl-[acp]:sulfur sulfurtransferase (MNXR60507_i), EC 2.8.1.8
   2 5'-deoxyadenosine + 2 L-methionine zwitterion + Lipoyl-[acp] ⇌ 2 S-adenosyl-L-methionine + 2 a sulfur acceptor + octanoyl-[acyl-carrier protein]  (intracellular)
   Genes: CWS_01400

Genes: CWS_01400, CWS_01395